1496.3136.PATRIC.KEGGprot.bhi (csbl/cdifficile_diet_interactions): Citrate cycle (TCA cycle)
Organism: an organism or community that the file does not name
5 reactions and 6 genes.
The model file names no subsystems; reactions are grouped by the subsystem or pathway that their identifiers have in BiGG, VMH, KEGG or MetaCyc, so a group may be only a fragment of its pathway.
The model names genes by KEGG entries, such as cdf:CD630_00210. These are probably homologs, not this organism's own genes.

- ATP + Pyruvate + H2CO3 → ADP + Phosphate + Oxaloacetate + H+ in the cytosol. Pyruvic Carboxylase (EC 6.4.1.1), encoded by cdf:CD630_00210.
- L-Malate ⇌ H2O + Fumarate in the cytosol. Fumarate Hydratase (EC 4.2.1.2), encoded by cdf:CD630_10030 or cdf:CD630_10040.
- Succinate + Q ⇌ QH2 + Fumarate in the cytosol. Complex_II (EC 1.3.5.1), encoded by gfe:Gferi_05280 or crs:FQB35_04300.
- Citrate ⇌ H2O + cis-Aconitate in the cytosol. Aconitate Hydratase (EC 4.2.1.3, 4.2.1.4), encoded by cdf:CD630_08330.
- cis-Aconitate + H2O ⇌ Isocitrate in the cytosol. Aconitate Hydratase, Cytoplasmic, Putative / Citrate Hydro-Lyase/Aconitase, Putative (EC 4.2.1.3), encoded by cdf:CD630_08330.

Genes: cdf:CD630_00210, cdf:CD630_10030, cdf:CD630_10040, cdf:CD630_08330, gfe:Gferi_05280, crs:FQB35_04300